new_model_v2 (LewisLabUCSD/celegans_reconciliation): Lysine degradation
Organism: an organism or community that the file does not name
6 reactions and 7 genes.

1. N6-(L-1,3-Dicarboxypropyl)-L-lysine:NADP+ oxidoreductase (L-lysine-forming) (RM00716)
   H+ + 2-Oxoglutarate + NADPH + L-Lysine ⇌ H2O + NADP+ + L-Saccharopine  (mitochondrion)
   Genes: R02D3.1

2. N6-(L-1,3-Dicarboxypropyl)-L-lysine:NAD+ oxidoreductase (RM02313)
   NAD+ + H2O + L-Saccharopine ⇌ NADH + H+ + L-Glutamate + L-2-Aminoadipate 6-semialdehyde  (mitochondrion)
   Genes: R02D3.1

3. L-2-Aminoadipate-6-semialdehyde:NAD+ 6-oxidoreductase (RM03102)
   NAD+ + H2O + L-2-Aminoadipate 6-semialdehyde → NADH + 2 H+ + L-2-Aminoadipate  (mitochondrion)
   Genes: F01F1.6

4. L-2-aminoadipate:2-oxoglutarate aminotransferase (RM01939)
   2-Oxoglutarate + L-2-Aminoadipate ⇌ L-Glutamate + 2-Oxoadipate  (mitochondrion)
   Genes: TBD

5. 2-Oxoadipate:lipoamde 2-oxidoreductase(decarboxylating and acceptor-succinylating); Glutaryl-CoA:dihydrolipoamide S-succinyltransferase; Enzyme N6-(dihydrolipoyl)lysine + NAD+ = Enzyme N6-(lipoyl)lysine + NADH + H+ (RMC0014)
   CoA + NAD+ + 2-Oxoadipate → CO2 + NADH + Glutaryl-CoA  (mitochondrion)
   Genes: (oZK829.4 and ZK836.2) and W02F12.5 and LLC1.3

6. L-2-Aminoadipate-6-semialdehyde:NADP+ 6-oxidoreductase (RM03103)
   H2O + NADP+ + L-2-Aminoadipate 6-semialdehyde → 2 H+ + NADPH + L-2-Aminoadipate  (mitochondrion)
   Genes: F01F1.6